One subsystem of Model Exported from COBRA Toolbox (emilpaulitz/PCM), a genome-scale metabolic model of an organism or community that the file does not name: 5 reactions.

1. phytyl ester synthase, EC 2.3.1.-
   [FA0706] 16:0-acp [Hexadecanoyl-[acyl-carrier-protein]] [chloroplast] + [GL0201] DG(16:0/16:0) [chloroplastMembrane] => holo-[acyl-carrier-protein] [chloroplast] + [GL0301] TG(16:0/16:0/16:0) [plastoglobuli]

2. phytyl ester synthase, EC 2.3.1.-
   [FA0705] CoA 18:3(9Z,12Z,15Z) [Linolenoyl-CoA] [chloroplastMembrane] + [GL0201] DG(16:0/16:0) [chloroplastMembrane] => CoA [chloroplast] + [GL0301] TG(16:0_16:0_18:3(9Z,12Z,15Z)) [plastoglobuli]

3. phytyl ester synthase, EC 2.3.1.-
   [FA0705] CoA 18:3(9Z,12Z,15Z) [Linolenoyl-CoA] [chloroplastMembrane] + [GL0201] DG(18:1(9Z)/16:0), prokaryotic [chloroplastMembrane] => CoA [chloroplast] + [GL0301] TG(16:0_18:1(9Z)_18:3(9Z,12Z,15Z)) [plastoglobuli]

4. phytyl ester synthase, EC 2.3.1.-
   [FA0706] 18:0-acp [Stearoyl-(acyl-carrier-protein)] [chloroplast] + [GL0201] DG(18:2(9Z,12Z)/18:2(9Z,12Z)) [chloroplastMembrane] => holo-[acyl-carrier-protein] [chloroplast] + [GL0301] TG(18:2(9Z,12Z)/18:2(9Z,12Z)/18:0) [plastoglobuli]

5. galactolipid galactosyltransferase, EC 2.4.1.184
   [GL0501] MGDG(18:2(9Z,12Z)_18:3(9Z,12Z,15Z)) + [GL0501] MGDG(16:0/18:2(9Z,12Z)), eukaryotic => [GL0501] DGDG(18:2(9Z,12Z)_18:3(9Z,12Z,15Z)) + [GL0201] DG(16:0/18:2(9Z,12Z)), eukaryotic  (chloroplastMembrane)

Subsystem: lipid remodeling, cold stress